# Aminobenzoate degradation - Alteromonas mediterranea 615
KEGG pathway amh00627
Organism: Alteromonas mediterranea 615 (Prokaryotes > Bacteria > other Gammaproteobacteria > Alteromonas)
Derived from the reference map by orthology, which does not show that the pathway is active here.
Class: Metabolism > Xenobiotics biodegradation and metabolism

## Reactions
* Phenol => 4-Hydroxybenzoate. 4-Hydroxybenzoate <=> Phenol + CO2 (R01238, EC 4.1.1.61). Catalysed by flavin prenyltransferase: I633_01195.
* Thiobenzamide => Thiobenzamide S-oxide. Thiobenzamide + Oxygen + NADPH + H+ <=> Thiobenzamide S-oxide + NADP+ + H2O (R07836, EC 1.14.13.-). Catalysed by monooxygenase: I633_14295.
* Thiobenzamide S-oxide => Thiobenzamide S,S-dioxide. Thiobenzamide S-oxide + NADPH + H+ + Oxygen <=> Thiobenzamide S,S-dioxide + NADP+ + H2O (R07837, EC 1.14.13.-). Catalysed by monooxygenase: I633_14295.
* Benzamide => Benzoate. Benzamide + H2O <=> Benzoate + Ammonia (R05590, EC 3.5.1.4). Catalysed by amidase: I633_08235.

## Compounds on the reference map, across all species
Catechol; Anthranilate; Phenol; 4-Hydroxybenzoate; Benzoate; 2,3-Dihydroxybenzoate; 3,4-Dihydroxybenzoate; Benzaldehyde; Aniline; p-Benzoquinone; Benzoyl-CoA; Hydroquinone; 4-Aminobenzoate; 3-Hydroxyanthranilate; 4-Hydroxybenzaldehyde; 4-Hydroxy-3-methoxy-benzaldehyde; 4-Nitrophenol; Crotonoyl-CoA; 1,2,3-Trihydroxybenzene; (S)-3-Hydroxybutanoyl-CoA; Gallate; o-Methoxyphenol; (R)-Mandelate; (S)-Mandelate; 2-Aminophenol; alpha-Oxo-benzeneacetic acid; Phloroglucinol; 2-Maleylacetate; 4-Nitrocatechol; Anthraniloyl-CoA; 4-Hydroxyaniline; Hydroxylaminobenzene; Phenolic phosphate; Benzene-1,2,4-triol; 4-Hydroxybenzoyl-CoA; (S)-4-Hydroxymandelate; 4-Nitrophenyl phosphate; 4-Hydroxyphenylglyoxylate; 2-Pyrone-4,6-dicarboxylate; 2-Aminomuconate semialdehyde; (1E)-4-Oxobut-1-ene-1,2,4-tricarboxylate; 4-Carboxy-2-hydroxymuconate semialdehyde; 2-Amino-5-oxocyclohex-1-enecarbonyl-CoA; 3-O-Methylgallate; Benzoyl phosphate; Vanillyl alcohol; 4-Aminobenzenesulfonate; Terephthalate; Parathion; Aminoparathion; Paraoxon; Diethylthiophosphoric acid; Diethylphosphoric acid; Vanillate; 4-Carboxy-4'-sulfoazobenzene; 4-Sulfocatechol; 3-Sulfomuconate; 4-Sulfolactone; Dihydrophloroglucinol; Nitrobenzene; Nitrosobenzene; 2-Hydroxy-1,4-benzoquinone; (R)-Mandelamide; 1,4-Cyclohexanedione; Benzonitrile; Benzamide; Syringic acid; 3-Nitrophenol; 3-Hydroxyaminophenol; Aminohydroquinone; Phenylboronic acid; o-Nitrobenzoate; o-Hydroxylaminobenzoate; Cyclopropanecarboxylate; Cyclopropanecarboxyl-CoA; 3-Hydroxy-5-oxohexanoate; 3-Hydroxy-5-oxohexanoyl-CoA; Thiobenzamide; Thiobenzamide S-oxide; Thiobenzamide S,S-dioxide; 5-Carboxyvanillic acid; 4-Carboxy-2-hydroxy-6-methoxy-6-oxohexa-2,4-dienoate; 5,5'-Dehydrodivanillate; 2,2',3-Trihydroxy-3'-methoxy-5,5'-dicarboxybiphenyl; 4-[2-(5-Carboxy-2-hydroxy-3-methoxyphenyl)-2-oxoethylidene]-2-hydroxy-2-pentenedioate; 4-Aminocatechol

## Related pathways
* Benzoate degradation; Tryptophan metabolism
